Fatty Acid Metabolism in Staphylococcus saprophyticus 772 SSAP
Subsystem of EMBL GEMs Staphylococcus saprophyticus 772 SSAP, a genome-scale metabolic model of Staphylococcus saprophyticus 772 SSAP. It holds 7 reactions.
The model file names no subsystems; reactions are grouped by the subsystem or pathway that their identifiers have in BiGG, VMH, KEGG or MetaCyc, so a group may be only a fragment of its pathway.

reaction | equation | compartment | EC | gene rule | PMID
Fatty acid oxidation (tetradecanoate) | ATP + 7 CoA + 6 FAD + 6 H2O + 6 NAD+ + Tetradecanoate (n-C14:0) => 7 Acetyl-CoA + AMP + 6 FADH2 + 6 H+ + 6 NADH + Diphosphate | cytosol | - | - | -
FAO10 | ATP + 9 CoA + 7 FAD + 8 H2O + 8 NAD+ + Octadecenoate (n-C18:1) => 9 Acetyl-CoA + AMP + 7 FADH2 + 8 H+ + 8 NADH + Diphosphate | cytosol | - | - | -
FAO11 | ATP + 8 CoA + 6 FAD + 7 H2O + Hexadecenoate (n-C16:1) + 7 NAD+ => 8 Acetyl-CoA + AMP + 6 FADH2 + 7 H+ + 7 NADH + Diphosphate | cytosol | - | - | -
Fatty acid oxidation (n-C16:0) | ATP + 8 CoA + 7 FAD + 7 H2O + Hexadecanoate (n-C16:0) + 7 NAD+ => 8 Acetyl-CoA + AMP + 7 FADH2 + 7 H+ + 7 NADH + Diphosphate | cytosol | - | - | -
Fatty acid synthase  n C120 | Decanoate (n-C10:0) + 3 H+ + Malonyl-CoA + 2 NADPH => CO2 + CoA + Dodecanoate (n-C12:0) + H2O + 2 NADP+ | cytosol | 2.3.1.85 | - | -
PLIPA1E180 | H2O + Phosphatidylethanolamine (dioctadecanoyl, n-C18:0) => 2-Acyl-sn-glycero-3-phosphoethanolamine (n-C18:0) + H+ + Octadecanoate (n-C18:0) | cytosol | 3.1.1.32 | - | -
Fatty acid oxidation (octadecanoate) | ATP + 9 CoA + 8 FAD + 8 H2O + 8 NAD+ + Octadecanoate (n-C18:0) => 9 Acetyl-CoA + AMP + 8 FADH2 + 8 H+ + 8 NADH + Diphosphate | cytosol | - | - | -